Fluorobenzoate degradation in Escherichia coli MS 85 1
Subsystem of AGORA2 Escherichia coli MS 85 1, a genome-scale metabolic model of Escherichia coli MS 85 1, version 2.01. It holds 3 reactions and 1 gene.

- 3-Fluorocyclohexadiene-cis,cis-1,2-diol-1-carboxylate + NAD+ => 3-Fluorocatechol + CO2 + NADH in the cytosol. 3-fluorocyclohexadiene-cis,cis-1,2-diol-1-carboxylate:NAD+oxidoreductase (decarboxylating), encoded by WP_000347660.1.
- 4-Fluorocyclohexadiene-cis,cis-1,2-diol-1-carboxylate + NAD+ <=> 4-Fluorocatechol + CO2 + NADH in the cytosol. 4-fluorocyclohexadiene-cis,cis-1,2-diol-1-carboxylate:NAD+oxidoreductase (decarboxylating), encoded by WP_000347660.1.
- 5-Fluorocyclohexadiene-cis,cis-1,2-diol-1-carboxylate + NAD+ <=> 4-Fluorocatechol + CO2 + NADH in the cytosol. 5-Fluorocyclohexadiene-cis,cis-1,2-diol-1-carboxylate:NAD+oxidoreductase (decarboxylating), encoded by WP_000347660.1.